# Cardiolipin Biosynthesis CL(20:4(5Z,8Z,11Z,14Z)/18:1(9Z)/22:5(4Z,7Z,10Z,13Z,16Z)/18:1(11Z)) (SMP0079861, PW080877)

Organism: Bos taurus
Category: Metabolite Pathway / Metabolic
Propagated by homology from SMP0029663

## Summary
Cardiolipin (CL) is an important component of the inner mitochondrial membrane where it constitutes about 20% of the total lipid composition. It is essential for the optimal function of numerous enzymes that are involved in mitochondrial energy metabolism. (Wikipedia) Cardiolipin biosynthesis occurs mainly in the mitochondria, but there also exists an alternative synthesis route for CDP-diacylglycerol that takes place in the endoplasmic reticulum. This second route may supplement this pathway. All membrane-localized enzymes are coloured dark green in the image. First, dihydroxyacetone phosphate (or glycerone phosphate) from glycolysis is used by the cytosolic enzyme glycerol-3-phosphate dehydrogenase [NAD(+)] to synthesize sn-glycerol 3-phosphate. Second, the mitochondrial outer membrane enzyme glycerol-3-phosphate acyltransferase esterifies an acyl-group to the sn-1 position of sn-glycerol 3-phosphate to form 1-acyl-sn-glycerol 3-phosphate (lysophosphatidic acid or LPA). Third, the enzyme 1-acyl-sn-glycerol-3-phosphate acyltransferase converts LPA into phosphatidic acid (PA or 1,2-diacyl-sn-glycerol 3-phosphate) by esterifying an acyl-group to the sn-2 position of the glycerol backbone. PA is then transferred to the inner mitochondrial membrane to continue cardiolipin synthesis. Fourth, magnesium-dependent phosphatidate cytidylyltransferase catalyzes the conversion of PA into CDP-diacylglycerol. Fifth, CDP-diacylglycerol--glycerol-3-phosphate 3-phosphatidyltransferase synthesizes phosphatidylglycerophosphate (PGP). Sixth, phosphatidylglycerophosphatase and protein-tyrosine phosphatase dephosphorylates PGP to form phosphatidylglycerol (PG). Last, cardiolipin synthase catalyzes the synthesis of cardiolipin by transferring a phosphatidyl group from a second CDP-diacylglycerol to PG. It requires a divalent metal cation cofactor.

## Reactions and transport
1. NADH + Dihydroxyacetone phosphate + Hydrogen Ion => NAD + Glycerol 3-phosphate; catalyst: Glycerol-3-phosphate dehydrogenase [NAD(+)], cytoplasmic (GPD1)
2. Arachidonyl-CoA + Glycerol 3-phosphate => Coenzyme A + LPA(20:4(5Z,8Z,11Z,14Z)/0:0); catalyst: Dihydroxyacetone phosphate acyltransferase (GNPAT)
3. LPA(20:4(5Z,8Z,11Z,14Z)/0:0) + Oleoyl-CoA => Coenzyme A + PA(20:4(5Z,8Z,11Z,14Z)/18:1(9Z)); catalyst: 1-acyl-sn-glycerol-3-phosphate acyltransferase delta (AGPAT4)
4. Transport: PA(20:4(5Z,8Z,11Z,14Z)/18:1(9Z)) [Mitochondrial Outer Membrane] => PA(20:4(5Z,8Z,11Z,14Z)/18:1(9Z)) [Mitochondrial Inner Membrane]
5. PA(20:4(5Z,8Z,11Z,14Z)/18:1(9Z)) + Cytidine triphosphate => CDP-DG(20:4(5Z,8Z,11Z,14Z)/18:1(9Z)) + Pyrophosphate; catalyst: Phosphatidate cytidylyltransferase 2 (CDS2); EC 2.7.7.41
6. CDP-DG(20:4(5Z,8Z,11Z,14Z)/18:1(9Z)) + Glycerol 3-phosphate => Cytidine monophosphate + PGP(20:4(5Z,8Z,11Z,14Z)/18:1(9Z)); catalyst: CDP-diacylglycerol--glycerol-3-phosphate 3-phosphatidyltransferase, mitochondrial (PGS1); EC 2.7.8.5
7. Water + PGP(20:4(5Z,8Z,11Z,14Z)/18:1(9Z)) => Phosphate + PG(20:4(5Z,8Z,11Z,14Z)/18:1(9Z)); catalyst: Protein tyrosine phosphatase, mitochondrial 1 (PTPMT1)
8. CDP-DG(22:5(4Z,7Z,10Z,13Z,16Z)/18:1(11Z)) + PG(20:4(5Z,8Z,11Z,14Z)/18:1(9Z)) => Cytidine monophosphate + CL(20:4(5Z,8Z,11Z,14Z)/18:1(9Z)/22:5(4Z,7Z,10Z,13Z,16Z)/18:1(11Z)); catalyst: CRLS1 protein (CRLS1)

## Linked pathways
Glycolysis via Dihydroxyacetone phosphate

## Proteins
Glycerol-3-phosphate dehydrogenase [NAD(+)], cytoplasmic (GPD1, Q5EA88); Phosphatidate cytidylyltransferase 2 (CDS2, A0JNC1); Dihydroxyacetone phosphate acyltransferase (GNPAT, A4IF87); CDP-diacylglycerol--glycerol-3-phosphate 3-phosphatidyltransferase, mitochondrial (PGS1, Q2KJ28); CRLS1 protein (CRLS1, A5PJS7); Protein tyrosine phosphatase, mitochondrial 1 (PTPMT1, Q2NKZ7); 1-acyl-sn-glycerol-3-phosphate acyltransferase delta (AGPAT4, Q5E9R2)

## Metabolites
Arachidonyl-CoA; CDP-DG(20:4(5Z,8Z,11Z,14Z)/18:1(9Z)); CDP-DG(22:5(4Z,7Z,10Z,13Z,16Z)/18:1(11Z)); CL(20:4(5Z,8Z,11Z,14Z)/18:1(9Z)/22:5(4Z,7Z,10Z,13Z,16Z)/18:1(11Z)); Coenzyme A; Cytidine monophosphate; Cytidine triphosphate; Dihydroxyacetone phosphate; Glycerol 3-phosphate; Hydrogen Ion; LPA(20:4(5Z,8Z,11Z,14Z)/0:0); NAD; NADH; Oleoyl-CoA; PA(20:4(5Z,8Z,11Z,14Z)/18:1(9Z)); PG(20:4(5Z,8Z,11Z,14Z)/18:1(9Z)); PGP(20:4(5Z,8Z,11Z,14Z)/18:1(9Z)); Phosphate; Pyrophosphate; Water

## References
PMID 22409430, PMID 16305752, PMID 19393038